Valine, leucine and isoleucine degradation in Planktothrix agardhii
Subsystem of Planktothrix_agardhii_NIVA-CYA_34_net_KBase_model (jackmeersman/ComputationalBiologyResearch), a genome-scale metabolic model of Planktothrix agardhii. It holds 4 reactions and 2 genes.
The model file names no subsystems; reactions are grouped by the subsystem or pathway that their identifiers have in BiGG, VMH, KEGG or MetaCyc, so a group may be only a fragment of its pathway.

reaction | equation | compartment | EC | gene rule | PMID
L-Isoleucine:2-oxoglutarate aminotransferase | 2-Oxoglutarate + L-Isoleucine ⇌ L-Glutamate + 3MOP | cytosol_0 | 2.6.1.42 | kb|g.215695.CDS.352 | -
L-Valine:2-oxoglutarate aminotransferase | 2-Oxoglutarate + L-Valine ⇌ L-Glutamate + 3-Methyl-2-oxobutanoate | cytosol_0 | 2.6.1.42, 2.6.1.6 | kb|g.215695.CDS.352 | -
L-Leucine:2-oxoglutarate aminotransferase | 2-Oxoglutarate + L-Leucine ⇌ L-Glutamate + 4MOP | cytosol_0 | 2.6.1.42, 2.6.1.6, 2.6.1.67 | kb|g.215695.CDS.352 | -
(2S)-alpha-Leucine 2,3-aminomutase | L-Leucine ⇌ L-beta-Leucine | cytosol_0 | 5.4.3.7 | kb|g.215695.CDS.291 | -